One subsystem of Bacteria_sp_5 (MetabioinfomicsLab/Sanguineti_2025_code), a genome-scale metabolic model of an organism or community that the file does not name: 8 reactions and 8 genes.

1. ATP phosphohydrolase (protein-secreting), EC 3.6.3.17
   H2O + ATP => Phosphate + H+ + ADP  (cytosol)
   Genes: (mca_mca_bin_89263_contig_39022_3422_1929 and mca_mca_bin_89263_contig_39022_1862_990) or mca_mca_bin_89263_contig_176366_209_1723 or mca_mca_bin_89263_contig_71160_2271_826

2. UDPglucose 4-epimerase, EC 5.1.3.2
   UDP-glucose <=> UDP-galactose  (cytosol)
   Genes: mca_mca_bin_89263_contig_172886_333_1256 or mca_mca_bin_89263_contig_21065_754_2

3. UDP-N-acetyl-D-glucosamine 4-epimerase, EC 5.1.3.2
   UDP-N-acetylglucosamine <=> UDP-N-acetyl-D-galactosamine  (cytosol)
   Genes: mca_mca_bin_89263_contig_172886_333_1256 or mca_mca_bin_89263_contig_21065_754_2

4. dTDPglucose 4-epimerase, EC 5.1.3.2
   dTDPglucose <=> dTDP-galactose  (cytosol)
   Genes: mca_mca_bin_89263_contig_172886_333_1256 or mca_mca_bin_89263_contig_21065_754_2

5. ATP:D-tagatose-6-phosphate 1-phosphotransferase, EC 2.7.1.11
   ATP + D-Tagatose 6-phosphate => H+ + ADP + D-Tagatose 1,6-biphosphate  (cytosol)
   Genes: mca_mca_bin_89263_contig_21602_49_1221

6. monosaccharide-transporting ATPase, EC 3.6.3.17
   H2O [cytosol] + ATP [cytosol] + D-Ribose [extracellular space] => Phosphate [cytosol] + H+ [cytosol] + ADP [cytosol] + D-Ribose [cytosol]
   Genes: mca_mca_bin_89263_contig_176366_203_1699 or mca_mca_bin_89263_contig_71160_2271_826

7. monosaccharide-transporting ATPase, EC 3.6.3.17
   H2O [cytosol] + ATP [cytosol] + D-Allose [extracellular space] => Phosphate [cytosol] + H+ [cytosol] + ADP [cytosol] + D-Allose [cytosol]
   Genes: mca_mca_bin_89263_contig_176366_209_1723 or mca_mca_bin_89263_contig_71160_2271_826

8. monosaccharide-transporting ATPase, EC 3.6.3.17
   H2O [cytosol] + ATP [cytosol] + Thyminose [extracellular space] => Phosphate [cytosol] + H+ [cytosol] + ADP [cytosol] + Thyminose [cytosol]
   Genes: mca_mca_bin_89263_contig_176366_209_1723 or mca_mca_bin_89263_contig_71160_2271_826

Subsystem: seed.pwy85